Arginine and proline metabolism in Dielma fastidiosa JC13
Subsystem of EMBL GEMs Dielma fastidiosa JC13, a genome-scale metabolic model of Dielma fastidiosa JC13. It holds 8 reactions and 7 genes.
The model file names no subsystems; reactions are grouped by the subsystem or pathway that their identifiers have in BiGG, VMH, KEGG or MetaCyc, so a group may be only a fragment of its pathway.

1. Carbamoyl-phosphate synthase (glutamine-hydrolysing), EC 6.3.5.5
   2 ATP + L-Glutamine + H2O + Bicarbonate => 2 ADP + Carbamoyl phosphate + L-Glutamate + 2 H+ + Phosphate  (cytosol)
   Genes: WP_022936453.1 or (WP_022939069.1 and WP_022939070.1)

2. Glutamate 5-kinase, EC 2.7.2.11
   ATP + L-Glutamate => ADP + L-Glutamate 5-phosphate  (cytosol)
   Genes: proB [WP_022938460_1]

3. Glutamate-5-semialdehyde dehydrogenase, EC 1.2.1.41
   L-Glutamate 5-phosphate + H+ + NADPH => L-Glutamate 5-semialdehyde + NADP+ + Phosphate  (cytosol)
   Genes: WP_022938461.1

4. L-glutamate 5-semialdehyde dehydratase (spontaneous)
   L-Glutamate 5-semialdehyde => 1-Pyrroline-5-carboxylate + H+ + H2O  (cytosol)
   Genes: none (spontaneous)

5. Pyrroline-5-carboxylate reductase, EC 1.5.1.2
   1-Pyrroline-5-carboxylate + 2 H+ + NADPH => NADP+ + L-Proline  (cytosol)
   Genes: WP_022938605.1

6. Pyrroline-5-carboxylate reductase(nadh), EC 1.5.99.8
   1-Pyrroline-5-carboxylate + 2 H+ + NADH => NAD+ + L-Proline  (cytosol)
   Genes: WP_022938605.1

7. Putrescine Transaminase, EC 2.6.1.82
   2-Oxoglutarate + Putrescine => 4-Aminobutanal + L-Glutamate  (cytosol)

8. Aminobutyraldehyde dehydrogenase, EC 1.2.1.3
   4-Aminobutanal + H2O + NAD+ => 4-Aminobutanoate + 2 H+ + NADH  (cytosol)
   Genes: WP_022936713.1

Genes: WP_022936713.1, WP_022936453.1, WP_022939069.1, WP_022939070.1, WP_022938461.1, proB, WP_022938605.1